output_orthofinder_from_HS (PaulineGHG/aucomana): pentose phosphate pathway (partial)
Organism: an organism or community that the file does not name
3 reactions and 3 genes.

1. ribulose-phosphate 3-epimerase (RIBULP3EPIM-RXN)
   D-ribulose 5-phosphate <-> D-xylulose 5-phosphate  (cytosol)
   Genes: ECIAI1_3524

2. transketolase (1TRANSKETO-RXN)
   D-sedoheptulose 7-phosphate + D-glyceraldehyde 3-phosphate <-> D-ribose 5-phosphate + D-xylulose 5-phosphate  (cytosol)
   Genes: (ECIAI1_2513) or (ECIAI1_3060)

3. transketolase (2TRANSKETO-RXN)
   D-erythrose 4-phosphate + D-xylulose 5-phosphate <-> β-D-fructofuranose 6-phosphate + D-glyceraldehyde 3-phosphate  (cytosol)
   Genes: (ECIAI1_2513) or (ECIAI1_3060)

Genes: ECIAI1_2513, ECIAI1_3060, ECIAI1_3524